# Oxidative phosphorylation - Methylobacterium sp. NMS14P
KEGG pathway mens00190
Organism: Methylobacterium sp. NMS14P (Prokaryotes > Bacteria > Alphaproteobacteria > Methylobacterium)
The steps and any description are KEGG's general ones. This genome's genes are matched to them by orthology.
Only part of this genome's gene assignments is listed here.
Class: Metabolism > Energy metabolism

[Reactions]
- Succinate + Quinone => Fumarate + Hydroquinone. Quinone + Succinate <=> Hydroquinone + Fumarate (R02164, EC 1.3.5.1). Catalysed by succinate dehydrogenase flavoprotein subunit: sdhA (LOK46_02520); succinate dehydrogenase cytochrome b subunit: sdhC (LOK46_02510); succinate dehydrogenase membrane anchor subunit: sdhD (LOK46_02515).
- Ubiquinone + NADH + H+ => Ubiquinol + NAD+. Ubiquinone + NADH + H+ + 4 H+ <=> Ubiquinol + NAD+ + 4 H+ (R11945, EC 7.1.1.2). Catalysed by NADH-quinone oxidoreductase subunit E: nuoE (LOK46_11130); NADH-quinone oxidoreductase subunit F: nuoF (LOK46_11125); NADH-quinone oxidoreductase subunit G: nuoG (LOK46_11115); NADH-quinone oxidoreductase subunit H: nuoH (LOK46_11110); NADH-quinone oxidoreductase subunit I: nuoI (LOK46_11105); NADH-quinone oxidoreductase subunit J: LOK46_11100; NADH-quinone oxidoreductase subunit K: nuoK (LOK46_11095); NADH-quinone oxidoreductase subunit L: nuoL (LOK46_11090); NADH-quinone oxidoreductase subunit N: nuoN (LOK46_11080).

[Other genes on the map]
- petA (LOK46_02540): ubiquinol-cytochrome c reductase iron-sulfur subunit [K00411; EC 7.1.1.8]
- cydB (LOK46_00970): cytochrome bd ubiquinol oxidase subunit II [K00426; EC 7.1.1.7]
- cydB (LOK46_26080): cytochrome bd ubiquinol oxidase subunit II [K00426; EC 7.1.1.7]
- cydB (LOK46_26430): cytochrome bd ubiquinol oxidase subunit II [K00426; EC 7.1.1.7]
- ppa (LOK46_19335): inorganic pyrophosphatase [K01507; EC 3.6.1.1]
- atpA (LOK46_03265): F-type H+/Na+-transporting ATPase subunit alpha [K02111; EC 7.1.2.2, 7.2.2.1]
- atpD (LOK46_03255): F-type H+/Na+-transporting ATPase subunit beta [K02112; EC 7.1.2.2, 7.2.2.1]
- LOK46_03250: F0F1 ATP synthase subunit epsilon [K02114]
- coxB (LOK46_00155): cytochrome c oxidase subunit II [K02275; EC 7.1.1.9]
- cyoA (LOK46_09140): cytochrome o ubiquinol oxidase subunit II [K02297; EC 7.1.1.3]
- cyoB (LOK46_09145): cytochrome o ubiquinol oxidase subunit I [K02298; EC 7.1.1.3]
- cyoC (LOK46_09150): cytochrome o ubiquinol oxidase subunit III [K02299]
- cyoD (LOK46_09155): cytochrome o ubiquinol oxidase subunit IV [K02300]
- LOK46_17520: c-type cytochrome [K08738]
- ppk2 (LOK46_26020): polyphosphate kinase [K22468; EC 2.7.4.34]

[Modules complete in this genome]
- NADH:quinone oxidoreductase, prokaryotes (M00144)
- Succinate dehydrogenase, prokaryotes (M00149)
- Cytochrome bc1 complex respiratory unit (M00151)
- Cytochrome c oxidase, prokaryotes (M00155)
- Cytochrome o ubiquinol oxidase (M00417)
- F-type ATPase, prokaryotes and chloroplasts (M00157)
